SRR9205890.asm1 (Gibbons-Lab/2021_microbiome_course_data): Glycine, serine and threonine metabolism
Organism: an organism or community that the file does not name
7 reactions and 10 genes.
The model file names no subsystems; reactions are grouped by the subsystem or pathway that their identifiers have in BiGG, VMH, KEGG or MetaCyc, so a group may be only a fragment of its pathway.

- Choline + NADP+ → Betaine aldehyde + H+ + NADPH in the cytosol. CHOLD3, encoded by k141_35_286.
- Betaine aldehyde + FAD + H2O → FADH2 + Glycine betaine + H+ in the cytosol. BEF, no gene assigned.
- Glycine + H+ + Lipoylprotein S2X → S Aminomethyldihydrolipoylprotein CH6NS2X + CO2 in the cytosol. Glycine-cleavage complex (EC 1.4.4.2), encoded by k141_26_180 or (k141_25_163 and k141_26_180) or (k141_26_180 and k141_49_66 and k141_5_29).
- 2-Oxobutanoate + CoA + NAD+ → CO2 + NADH + Propanoyl-CoA in the cytosol. 2-Oxobutanoate dehydrogenase, cytosolic, encoded by (k141_25_33 and k141_49_68) or (k141_49_68 and k141_8_24).
- L-Serine → 2-aminoprop-2-enoate + H2O + H+ in the cytosol. SERDA, encoded by k141_25_194.
- 2-aminoprop-2-enoate + H2O + H+ → Ammonium + Pyruvate in the cytosol. APDH, no gene assigned.
- L-Serine ⇌ D-Serine in the cytosol. Serine racemase (EC 5.1.1.10, 5.1.1.18), encoded by k141_23_46.

Genes: k141_35_286, k141_26_180, k141_25_163, k141_49_66, k141_5_29, k141_25_33, k141_49_68, k141_8_24, k141_25_194, k141_23_46